Biosynthesis of amino acids - Thermosulfuriphilus ammonigenes
KEGG pathway tav01230
Organism: Thermosulfuriphilus ammonigenes (Prokaryotes > Bacteria > Thermodesulfobacteriota > Thermosulfuriphilus)
Genes are placed on KEGG's reference pathway by orthology. The organism may not use every step.
Class: Pathway map

This map presents a modular architecture of the biosynthesis pathways of twenty amino acids, which may be viewed as consisting of the core part and its extensions. The core part is the KEGG module for conversion of three-carbon compounds from glyceraldehyde-3P to pyruvate, together with the pathways around serine and glycine. This KEGG module is the most conserved one in the KEGG MODULE database and is found in almost all the completely sequenced genomes. The extensions are the pathways containing the reaction modules RM001, RM033, RM032, and RM002 for biosynthesis of branched-chain amino acids (left) and basic amino acids (bottom), and the pathways for biosynthesis of histidine and aromatic amino acids (top right). It is interesting to note that the so-called essential amino acids that cannot be synthesized in human and other organisms generally appear in these extensions. Furthermore, the bottom extension of basic amino acids appears to be most divergent containing multiple pathways for lysine biosynthesis and multiple gene sets for arginine biosynthesis.

Valine/isoleucine biosynthesis, pyruvate => valine / 2-oxobutanoate => isoleucine (module M00019, complete in this genome)
Step 1: Pyruvate => (S)-2-Acetolactate. (S)-2-Acetolactate + CO2 <=> 2 Pyruvate (R00226, EC 2.2.1.6). Catalysed by acetolactate synthase I/II/III large subunit: ilvB (G4V39_01245); acetolactate synthase I/III small subunit: ilvN (G4V39_01250).
Step 2: (S)-2-Acetolactate <=> 3-Hydroxy-3-methyl-2-oxobutanoic acid (R05071, EC 1.1.1.86). Catalysed by ketol-acid reductoisomerase: ilvC (G4V39_01255).
Step 3: 3-Hydroxy-3-methyl-2-oxobutanoic acid => (R)-2,3-Dihydroxy-3-methylbutanoate. (R)-2,3-Dihydroxy-3-methylbutanoate + NADP+ <=> 3-Hydroxy-3-methyl-2-oxobutanoic acid + NADPH + H+ (R04440, EC 1.1.1.86). Catalysed by ketol-acid reductoisomerase: ilvC.
- Alternative to steps 2-3: (S)-2-Acetolactate => (R)-2,3-Dihydroxy-3-methylbutanoate. (R)-2,3-Dihydroxy-3-methylbutanoate + NADP+ <=> (S)-2-Acetolactate + NADPH + H+ (R04439, EC 1.1.1.86). Catalysed by ketol-acid reductoisomerase: ilvC.
Step 4: (R)-2,3-Dihydroxy-3-methylbutanoate => 3-Methyl-2-oxobutanoic acid. (R)-2,3-Dihydroxy-3-methylbutanoate <=> 3-Methyl-2-oxobutanoic acid + H2O (R04441, EC 4.2.1.9). Catalysed by dihydroxy-acid dehydratase: ilvD (G4V39_06215).
Step 5: 3-Methyl-2-oxobutanoic acid <=> L-Valine. L-Valine + 2-Oxoglutarate <=> 3-Methyl-2-oxobutanoic acid + L-Glutamate (R01214, EC 2.6.1.42). Catalysed by branched-chain amino acid aminotransferase: G4V39_00320.
Step 6: New starting compound: 2-Oxobutanoate => (S)-2-Aceto-2-hydroxybutanoate. Pyruvate + 2-Oxobutanoate <=> (S)-2-Aceto-2-hydroxybutanoate + CO2 (R08648, EC 2.2.1.6). Catalysed by acetolactate synthase I/II/III large subunit: ilvB; acetolactate synthase I/III small subunit: ilvN.
Step 7: (S)-2-Aceto-2-hydroxybutanoate <=> (R)-3-Hydroxy-3-methyl-2-oxopentanoate (R05069, EC 1.1.1.86). Catalysed by ketol-acid reductoisomerase: ilvC.
Step 8: (R)-3-Hydroxy-3-methyl-2-oxopentanoate => (R)-2,3-Dihydroxy-3-methylpentanoate. (R)-2,3-Dihydroxy-3-methylpentanoate + NADP+ <=> (R)-3-Hydroxy-3-methyl-2-oxopentanoate + NADPH + H+ (R05068, EC 1.1.1.86). Catalysed by ketol-acid reductoisomerase: ilvC.
Step 9: (R)-2,3-Dihydroxy-3-methylpentanoate => (S)-3-Methyl-2-oxopentanoic acid. (R)-2,3-Dihydroxy-3-methylpentanoate <=> (S)-3-Methyl-2-oxopentanoic acid + H2O (R05070, EC 4.2.1.9). Catalysed by dihydroxy-acid dehydratase: ilvD.
Step 10: (S)-3-Methyl-2-oxopentanoic acid <=> L-Isoleucine. L-Isoleucine + 2-Oxoglutarate <=> (S)-3-Methyl-2-oxopentanoic acid + L-Glutamate (R02199, EC 2.6.1.42). Catalysed by branched-chain amino acid aminotransferase: G4V39_00320.

Lysine biosynthesis, DAP aminotransferase pathway, aspartate => lysine (module M00527, complete in this genome)
Step 1: L-Aspartate => 4-Phospho-L-aspartate. ATP + L-Aspartate <=> ADP + 4-Phospho-L-aspartate (R00480, EC 2.7.2.4). Catalysed by aspartate kinase: G4V39_05985.
Step 2: 4-Phospho-L-aspartate => L-Aspartate 4-semialdehyde. L-Aspartate 4-semialdehyde + Orthophosphate + NADP+ <=> 4-Phospho-L-aspartate + NADPH + H+ (R02291, EC 1.2.1.11). Catalysed by aspartate-semialdehyde dehydrogenase: G4V39_06135.
Step 3: L-Aspartate 4-semialdehyde => (2S,4S)-4-Hydroxy-2,3,4,5-tetrahydrodipicolinate. L-Aspartate 4-semialdehyde + Pyruvate <=> (2S,4S)-4-Hydroxy-2,3,4,5-tetrahydrodipicolinate + H2O (R10147, EC 4.3.3.7). Catalysed by 4-hydroxy-tetrahydrodipicolinate synthase: G4V39_04995.
Step 4: (2S,4S)-4-Hydroxy-2,3,4,5-tetrahydrodipicolinate => 2,3,4,5-Tetrahydrodipicolinate. 2,3,4,5-Tetrahydrodipicolinate + NAD+ + H2O <=> (2S,4S)-4-Hydroxy-2,3,4,5-tetrahydrodipicolinate + NADH + H+ (R04198, EC 1.17.1.8). Catalysed by 4-hydroxy-tetrahydrodipicolinate reductase: G4V39_04985. Alternatively: 2,3,4,5-Tetrahydrodipicolinate + NADP+ + H2O <=> (2S,4S)-4-Hydroxy-2,3,4,5-tetrahydrodipicolinate + NADPH + H+ (R04199, EC 1.17.1.8). Catalysed by 4-hydroxy-tetrahydrodipicolinate reductase: G4V39_04985.
Step 5: 2,3,4,5-Tetrahydrodipicolinate => LL-2,6-Diaminoheptanedioate. LL-2,6-Diaminoheptanedioate + 2-Oxoglutarate <=> 2,3,4,5-Tetrahydrodipicolinate + L-Glutamate + H2O (R07613, EC 2.6.1.83). Catalysed by LL-diaminopimelate aminotransferase: G4V39_04730.
Step 6: LL-2,6-Diaminoheptanedioate <=> meso-2,6-Diaminoheptanedioate (R02735, EC 5.1.1.7). Catalysed by diaminopimelate epimerase: G4V39_05000.
Step 7: meso-2,6-Diaminoheptanedioate => L-Lysine. meso-2,6-Diaminoheptanedioate <=> L-Lysine + CO2 (R00451, EC 4.1.1.20). Catalysed by diaminopimelate decarboxylase: lysA (G4V39_05005), G4V39_06200.

Shikimate pathway, phosphoenolpyruvate + erythrose-4P => chorismate (module M00022, complete in this genome)
Step 1: Phosphoenolpyruvate + D-Erythrose 4-phosphate => 2-Dehydro-3-deoxy-D-arabino-heptonate 7-phosphate. Phosphoenolpyruvate + D-Erythrose 4-phosphate + H2O <=> 2-Dehydro-3-deoxy-D-arabino-heptonate 7-phosphate + Orthophosphate (R01826, EC 2.5.1.54). Catalysed by 3-deoxy-7-phosphoheptulonate synthase: G4V39_04935, aroF (G4V39_06885), G4V39_09365.
Step 2: 2-Dehydro-3-deoxy-D-arabino-heptonate 7-phosphate => 3-Dehydroquinate. 2-Dehydro-3-deoxy-D-arabino-heptonate 7-phosphate <=> 3-Dehydroquinate + Orthophosphate (R03083, EC 4.2.3.4). Catalysed by 3-dehydroquinate synthase: aroB (G4V39_04330).
Step 3: 3-Dehydroquinate => 3-Dehydroshikimate. 3-Dehydroquinate <=> 3-Dehydroshikimate + H2O (R03084, EC 4.2.1.10). Catalysed by 3-dehydroquinate dehydratase I: aroD (G4V39_01940).
Step 4: 3-Dehydroshikimate => Shikimate. Shikimate + NADP+ <=> 3-Dehydroshikimate + NADPH + H+ (R02413, EC 1.1.1.25). Catalysed by shikimate dehydrogenase: G4V39_01935.
Step 5: Shikimate => Shikimate 3-phosphate. ATP + Shikimate <=> ADP + Shikimate 3-phosphate (R02412, EC 2.7.1.71). Catalysed by shikimate kinase: G4V39_01925.
Step 6: Shikimate 3-phosphate => 5-O-(1-Carboxyvinyl)-3-phosphoshikimate. Phosphoenolpyruvate + Shikimate 3-phosphate <=> Orthophosphate + 5-O-(1-Carboxyvinyl)-3-phosphoshikimate (R03460, EC 2.5.1.19). Catalysed by 3-phosphoshikimate 1-carboxyvinyltransferase: aroA (G4V39_01930).
Step 7: 5-O-(1-Carboxyvinyl)-3-phosphoshikimate => Chorismate. 5-O-(1-Carboxyvinyl)-3-phosphoshikimate <=> Chorismate + Orthophosphate (R01714, EC 4.2.3.5). Catalysed by chorismate synthase: aroC (G4V39_07640).

Ornithine biosynthesis, glutamate => ornithine (module M00028, complete in this genome)
Step 1: L-Glutamate => N-Acetyl-L-glutamate. Acetyl-CoA + L-Glutamate <=> CoA + N-Acetyl-L-glutamate (R00259, EC 2.3.1.1). Catalysed by amino-acid N-acetyltransferase: G4V39_06330; glutamate N-acetyltransferase / amino-acid N-acetyltransferase: argJ (G4V39_06315).
Step 2: N-Acetyl-L-glutamate => N-Acetyl-L-glutamate 5-phosphate. ATP + N-Acetyl-L-glutamate <=> ADP + N-Acetyl-L-glutamate 5-phosphate (R02649, EC 2.7.2.8). Catalysed by acetylglutamate kinase: argB (G4V39_08655).
Step 3: N-Acetyl-L-glutamate 5-phosphate => N-Acetyl-L-glutamate 5-semialdehyde. N-Acetyl-L-glutamate 5-semialdehyde + Orthophosphate + NADP+ <=> N-Acetyl-L-glutamate 5-phosphate + NADPH + H+ (R03443, EC 1.2.1.38). Catalysed by N-acetyl-gamma-glutamyl-phosphate reductase: G4V39_01865.
Step 4: N-Acetyl-L-glutamate 5-semialdehyde => N-Acetylornithine. N-Acetylornithine + 2-Oxoglutarate <=> N-Acetyl-L-glutamate 5-semialdehyde + L-Glutamate (R02283, EC 2.6.1.11). Catalysed by acetylornithine/N-succinyldiaminopimelate aminotransferase: G4V39_04980.
Step 5: N-Acetylornithine => L-Ornithine. N-Acetylornithine + H2O <=> Acetate + L-Ornithine (R00669, EC 3.5.1.16). Catalysed by acetylornithine deacetylase: G4V39_11130. Alternatively: N-Acetylornithine + L-Glutamate <=> L-Ornithine + N-Acetyl-L-glutamate (R02282, EC 2.3.1.35). Catalysed by glutamate N-acetyltransferase / amino-acid N-acetyltransferase: argJ.

Glycolysis, core module involving three-carbon compounds (module M00002, complete in this genome)
Step 1: Glycerone phosphate <=> D-Glyceraldehyde 3-phosphate. D-Glyceraldehyde 3-phosphate <=> Glycerone phosphate (R01015, EC 5.3.1.1). Catalysed by triosephosphate isomerase (TIM): G4V39_05405.
Step 2: D-Glyceraldehyde 3-phosphate <=> 3-Phospho-D-glyceroyl phosphate. D-Glyceraldehyde 3-phosphate + Orthophosphate + NAD+ <=> 3-Phospho-D-glyceroyl phosphate + NADH + H+ (R01061, EC 1.2.1.12). Catalysed by glyceraldehyde 3-phosphate dehydrogenase (phosphorylating): G4V39_05415, gap (G4V39_05425).
Step 3: 3-Phospho-D-glyceroyl phosphate <=> 3-Phospho-D-glycerate. ATP + 3-Phospho-D-glycerate <=> ADP + 3-Phospho-D-glyceroyl phosphate (R01512, EC 2.7.2.3). Catalysed by phosphoglycerate kinase: G4V39_05410.
Step 4: 3-Phospho-D-glycerate <=> 2-Phospho-D-glycerate. 2-Phospho-D-glycerate <=> 3-Phospho-D-glycerate (R01518, EC 5.4.2.11, 5.4.2.12). Catalysed by 2,3-bisphosphoglycerate-dependent phosphoglycerate mutase: G4V39_05085; 2,3-bisphosphoglycerate-independent phosphoglycerate mutase: G4V39_05745; 2,3-bisphosphoglycerate-independent phosphoglycerate mutase: G4V39_06825, apgM (G4V39_07095).
Step 5: 2-Phospho-D-glycerate <=> Phosphoenolpyruvate. 2-Phospho-D-glycerate <=> Phosphoenolpyruvate + H2O (R00658, EC 4.2.1.11). Catalysed by enolase 1/2/3: eno (G4V39_01905).
Step 6: Phosphoenolpyruvate => Pyruvate. ATP + Pyruvate <=> ADP + Phosphoenolpyruvate (R00200, EC 2.7.1.40). Catalysed by pyruvate kinase: pyk (G4V39_03785).

Pentose phosphate pathway, non-oxidative phase, fructose-6P => ribose-5P (module M00007, complete in this genome)
Step 1: D-Fructose 6-phosphate + D-Glyceraldehyde 3-phosphate <=> D-Erythrose 4-phosphate + D-Xylulose 5-phosphate (R01067, EC 2.2.1.1). Catalysed by transketolase: G4V39_08230, G4V39_08735.
Step 2: D-Erythrose 4-phosphate + D-Fructose 6-phosphate <=> Sedoheptulose 7-phosphate + D-Glyceraldehyde 3-phosphate. Sedoheptulose 7-phosphate + D-Glyceraldehyde 3-phosphate <=> D-Erythrose 4-phosphate + D-Fructose 6-phosphate (R08575, EC 2.2.1.2). Catalysed by transaldolase: fsa (G4V39_06710).
Step 3: Sedoheptulose 7-phosphate + D-Glyceraldehyde 3-phosphate <=> D-Ribose 5-phosphate + D-Xylulose 5-phosphate (R01641, EC 2.2.1.1). Catalysed by transketolase: G4V39_08230, G4V39_08735.
Step 4: D-Xylulose 5-phosphate <=> D-Ribulose 5-phosphate. D-Ribulose 5-phosphate <=> D-Xylulose 5-phosphate (R01529, EC 5.1.3.1). Catalysed by ribulose-phosphate 3-epimerase: G4V39_04100.
Step 5: D-Ribulose 5-phosphate <=> D-Ribose 5-phosphate. D-Ribose 5-phosphate <=> D-Ribulose 5-phosphate (R01056, EC 5.3.1.6). Catalysed by ribose 5-phosphate isomerase B: rpiB (G4V39_07910).

Citrate cycle, first carbon oxidation, oxaloacetate => 2-oxoglutarate (module M00010, complete in this genome)
Step 1: Oxaloacetate + Acetyl-CoA => Citrate. Citrate + CoA <=> Acetyl-CoA + H2O + Oxaloacetate (R00351, EC 2.3.3.3). Catalysed by citrate (Re)-synthase: G4V39_07690.
Step 2: Citrate => Isocitrate. Citrate <=> cis-Aconitate + H2O (R01325, EC 4.2.1.3). Catalysed by aconitate hydratase A / 2-methylisocitrate dehydratase: G4V39_09360. Then: Isocitrate <=> cis-Aconitate + H2O (R01900, EC 4.2.1.3). Catalysed by aconitate hydratase A / 2-methylisocitrate dehydratase: G4V39_09360. Alternatively: Citrate <=> Isocitrate (R01324, EC 4.2.1.3). Catalysed by aconitate hydratase A / 2-methylisocitrate dehydratase: G4V39_09360.
Step 3: Isocitrate => 2-Oxoglutarate. Isocitrate + NADP+ <=> Oxalosuccinate + NADPH + H+ (R01899, EC 1.1.1.42). Catalysed by isocitrate dehydrogenase: icd (G4V39_02185). Then: Oxalosuccinate <=> 2-Oxoglutarate + CO2 (R00268, EC 1.1.1.42). Catalysed by isocitrate dehydrogenase: icd. Alternatively: Isocitrate + NADP+ <=> 2-Oxoglutarate + CO2 + NADPH + H+ (R00267, EC 1.1.1.42). Catalysed by isocitrate dehydrogenase: icd.

Proline biosynthesis, glutamate => proline (module M00015, complete in this genome)
Step 1: L-Glutamate => L-Glutamyl 5-phosphate. ATP + L-Glutamate <=> ADP + L-Glutamyl 5-phosphate (R00239, EC 2.7.2.11). Catalysed by glutamate 5-kinase: proB (G4V39_09755).
Step 2: L-Glutamyl 5-phosphate => L-Glutamate 5-semialdehyde. L-Glutamate 5-semialdehyde + Orthophosphate + NADP+ <=> L-Glutamyl 5-phosphate + NADPH + H+ (R03313, EC 1.2.1.41). Catalysed by glutamate-5-semialdehyde dehydrogenase: G4V39_08355.
Step 3: L-Glutamate 5-semialdehyde => (S)-1-Pyrroline-5-carboxylate. L-Glutamate 5-semialdehyde <=> (S)-1-Pyrroline-5-carboxylate + H2O (R03314). Non-enzymatic.
Step 4: (S)-1-Pyrroline-5-carboxylate => L-Proline. L-Proline + NADP+ <=> (S)-1-Pyrroline-5-carboxylate + NADPH + H+ (R01251, EC 1.5.1.2). Catalysed by pyrroline-5-carboxylate reductase: proC (G4V39_02980).

Arginine biosynthesis, ornithine => arginine (module M00844, complete in this genome)
Step 1: Carbamoyl phosphate + L-Ornithine => L-Citrulline. Carbamoyl phosphate + L-Ornithine <=> Orthophosphate + L-Citrulline (R01398, EC 2.1.3.3). Catalysed by ornithine carbamoyltransferase: argF (G4V39_06880).
Step 2: L-Citrulline + L-Aspartate => N-(L-Arginino)succinate. ATP + L-Citrulline + L-Aspartate <=> AMP + Diphosphate + N-(L-Arginino)succinate (R01954, EC 6.3.4.5). Catalysed by argininosuccinate synthase: G4V39_06875.
Step 3: N-(L-Arginino)succinate => L-Arginine + Fumarate. N-(L-Arginino)succinate <=> Fumarate + L-Arginine (R01086, EC 4.3.2.1). Catalysed by argininosuccinate lyase: argH (G4V39_05015).

Cysteine biosynthesis, serine => cysteine (module M00021, complete in this genome)
Step 1: L-Serine => O-Acetyl-L-serine. L-Serine + Acetyl-CoA <=> O-Acetyl-L-serine + CoA (R00586, EC 2.3.1.30). Catalysed by serine O-acetyltransferase: G4V39_05835.
Step 2: O-Acetyl-L-serine + Hydrogen sulfide => L-Cysteine. O-Acetyl-L-serine + Hydrogen sulfide <=> L-Cysteine + Acetate (R00897, EC 2.5.1.47). Catalysed by cysteine synthase: cysK (G4V39_05830).

Tryptophan biosynthesis, chorismate => tryptophan (module M00023, partly present)
Step 1: Chorismate => Anthranilate. Chorismate + Ammonia <=> Anthranilate + Pyruvate + H2O (R00985, EC 4.1.3.27). Catalysed by anthranilate synthase component I: trpE (G4V39_08675). Alternatively: Chorismate + L-Glutamine <=> Anthranilate + Pyruvate + L-Glutamate (R00986, EC 4.1.3.27). Catalysed by anthranilate synthase component I: trpE.
Step 2: Anthranilate => N-(5-Phospho-D-ribosyl)anthranilate. N-(5-Phospho-D-ribosyl)anthranilate + Diphosphate <=> Anthranilate + 5-Phospho-alpha-D-ribose 1-diphosphate (R01073, EC 2.4.2.18). Catalysed by anthranilate phosphoribosyltransferase: trpD (G4V39_06295).
Step 3: N-(5-Phospho-D-ribosyl)anthranilate <=> 1-(2-Carboxyphenylamino)-1-deoxy-D-ribulose 5-phosphate (R03509, EC 5.3.1.24). Catalysed by phosphoribosylanthranilate isomerase: G4V39_06075.
Step 4: 1-(2-Carboxyphenylamino)-1-deoxy-D-ribulose 5-phosphate => Indoleglycerol phosphate. 1-(2-Carboxyphenylamino)-1-deoxy-D-ribulose 5-phosphate <=> Indoleglycerol phosphate + CO2 + H2O (R03508, EC 4.1.1.48). Catalysed by indole-3-glycerol phosphate synthase: trpC (G4V39_05020).
Step 5: Indoleglycerol phosphate => L-Tryptophan. L-Serine + Indoleglycerol phosphate <=> L-Tryptophan + D-Glyceraldehyde 3-phosphate + H2O (R02722, EC 4.2.1.20). Catalysed by tryptophan synthase alpha chain: G4V39_04325; tryptophan synthase beta chain: trpB (G4V39_04320); tryptophan synthase beta chain: G4V39_06390.

Histidine biosynthesis, PRPP => histidine (module M00026, partly present)
Step 1: 5-Phospho-alpha-D-ribose 1-diphosphate => 1-(5-Phospho-D-ribosyl)-ATP. 1-(5-Phospho-D-ribosyl)-ATP + Diphosphate <=> ATP + 5-Phospho-alpha-D-ribose 1-diphosphate (R01071, EC 2.4.2.17). Catalysed by ATP phosphoribosyltransferase: G4V39_05905.
Step 2: 1-(5-Phospho-D-ribosyl)-ATP => Phosphoribosyl-AMP. Reaction R04035. No gene is listed for this step.
Step 3: Phosphoribosyl-AMP => 5-(5-Phospho-D-ribosylaminoformimino)-1-(5-phosphoribosyl)-imidazole-4-carboxamide. Phosphoribosyl-AMP + H2O <=> 5-(5-Phospho-D-ribosylaminoformimino)-1-(5-phosphoribosyl)-imidazole-4-carboxamide (R04037, EC 3.5.4.19). Catalysed by phosphoribosyl-AMP cyclohydrolase: hisI (G4V39_05900).
Step 4: 5-(5-Phospho-D-ribosylaminoformimino)-1-(5-phosphoribosyl)-imidazole-4-carboxamide <=> N-(5'-Phospho-D-1'-ribulosylformimino)-5-amino-1-(5''-phospho-D-ribosyl)-4-imidazolecarboxamide (R04640, EC 5.3.1.16). Catalysed by phosphoribosylformimino-5-aminoimidazole carboxamide ribotide isomerase: hisA (G4V39_04240).
Step 5: N-(5'-Phospho-D-1'-ribulosylformimino)-5-amino-1-(5''-phospho-D-ribosyl)-4-imidazolecarboxamide => D-erythro-1-(Imidazol-4-yl)glycerol 3-phosphate. N-(5'-Phospho-D-1'-ribulosylformimino)-5-amino-1-(5''-phospho-D-ribosyl)-4-imidazolecarboxamide + L-Glutamine <=> D-erythro-1-(Imidazol-4-yl)glycerol 3-phosphate + 1-(5'-Phosphoribosyl)-5-amino-4-imidazolecarboxamide + L-Glutamate (R04558, EC 4.3.2.10). Catalysed by imidazole glycerol-phosphate synthase subunit HisF: hisF (G4V39_07185); imidazole glycerol-phosphate synthase subunit HisH: hisH (G4V39_07175).
Step 6: D-erythro-1-(Imidazol-4-yl)glycerol 3-phosphate => 3-(Imidazol-4-yl)-2-oxopropyl phosphate. D-erythro-1-(Imidazol-4-yl)glycerol 3-phosphate <=> 3-(Imidazol-4-yl)-2-oxopropyl phosphate + H2O (R03457, EC 4.2.1.19). Catalysed by imidazoleglycerol-phosphate dehydratase: hisB (G4V39_04250).
Step 7: 3-(Imidazol-4-yl)-2-oxopropyl phosphate => L-Histidinol phosphate. L-Histidinol phosphate + 2-Oxoglutarate <=> 3-(Imidazol-4-yl)-2-oxopropyl phosphate + L-Glutamate (R03243, EC 2.6.1.9). Catalysed by histidinol-phosphate aminotransferase: G4V39_10850.
Step 8: L-Histidinol phosphate => L-Histidinol. Reaction R03013. No gene is listed for this step.
Step 9: L-Histidinol => L-Histidinal. L-Histidinol + NAD+ <=> L-Histidinal + NADH + H+ (R03012, EC 1.1.1.23). Catalysed by histidinol dehydrogenase: hisD (G4V39_06415).
Step 10: L-Histidinal => L-Histidine. L-Histidinal + H2O + NAD+ <=> L-Histidine + NADH + H+ (R01163, EC 1.1.1.23). Catalysed by histidinol dehydrogenase: hisD.

Methionine biosynthesis, aspartate => homoserine => methionine (module M00017, partly present)
Step 1: L-Aspartate => 4-Phospho-L-aspartate. Reaction R00480 (G4V39_05985), as in step 1 of module M00527.
Step 2: 4-Phospho-L-aspartate => L-Aspartate 4-semialdehyde. Reaction R02291 (G4V39_06135), as in step 2 of module M00527.
Step 3: L-Aspartate 4-semialdehyde => L-Homoserine. L-Homoserine + NAD+ <=> L-Aspartate 4-semialdehyde + NADH + H+ (R01773, EC 1.1.1.3). Catalysed by homoserine dehydrogenase: G4V39_06830. Alternatively: L-Homoserine + NADP+ <=> L-Aspartate 4-semialdehyde + NADPH + H+ (R01775, EC 1.1.1.3). Catalysed by homoserine dehydrogenase: G4V39_06830.
Step 4: L-Homoserine => O-Succinyl-L-homoserine. Succinyl-CoA + L-Homoserine <=> CoA + O-Succinyl-L-homoserine (R01777, EC 2.3.1.46). Catalysed by homoserine O-acetyltransferase/O-succinyltransferase: G4V39_05845.
Step 5: O-Succinyl-L-homoserine => L-Cystathionine. Reaction R03260. No gene is listed for this step.
Step 6: From the product of step 3: L-Homoserine => O-Phospho-L-homoserine. Reaction R01771. No gene is listed for this step.
Step 7: O-Phospho-L-homoserine => L-Cystathionine. Reaction R13363. No gene is listed for this step.
Step 8: L-Cystathionine => L-Homocysteine. Reaction R01286. No gene is listed for this step.
Step 9: L-Homocysteine => L-Methionine. Reaction R00946 or R04405. No gene is listed for this step.

Isoleucine biosynthesis, pyruvate => 2-oxobutanoate (module M00535, partly present)
Step 1: Pyruvate => (R)-2-Methylmalate. Reaction R07399. No gene is listed for this step.
Step 2: (R)-2-Methylmalate => 2-Methylmaleate. (R)-2-Methylmalate <=> 2-Methylmaleate + H2O (R03896, EC 4.2.1.35). Catalysed by 3-isopropylmalate/(R)-2-methylmalate dehydratase large subunit: leuC (G4V39_01275); 3-isopropylmalate/(R)-2-methylmalate dehydratase small subunit: leuD (G4V39_01280).
Step 3: 2-Methylmaleate => D-erythro-3-Methylmalate. 2-Methylmaleate + H2O <=> D-erythro-3-Methylmalate (R03898, EC 4.2.1.35). Catalysed by 3-isopropylmalate/(R)-2-methylmalate dehydratase large subunit: leuC; 3-isopropylmalate/(R)-2-methylmalate dehydratase small subunit: leuD.
Step 4: D-erythro-3-Methylmalate => 2-Oxobutanoate. 2-Oxobutanoate + CO2 + NADH + H+ <=> D-erythro-3-Methylmalate + NAD+ (R00994, EC 1.1.1.85). Catalysed by 3-isopropylmalate dehydrogenase: G4V39_06140.

Further reactions
- N-Succinyl-2-L-amino-6-oxoheptanedioate => N-Succinyl-LL-2,6-diaminoheptanedioate. N-Succinyl-LL-2,6-diaminoheptanedioate + 2-Oxoglutarate <=> N-Succinyl-2-L-amino-6-oxoheptanedioate + L-Glutamate (R04475, EC 2.6.1.17). Catalysed by acetylornithine/N-succinyldiaminopimelate aminotransferase: G4V39_04980.
- N-Acetyl-L-citrulline => L-Citrulline. N-Acetyl-L-citrulline + H2O <=> Acetate + L-Citrulline (R09107, EC 3.5.1.16). Catalysed by acetylornithine deacetylase: G4V39_11130.
- L-Methionine => S-Adenosyl-L-methionine. Orthophosphate + Diphosphate + S-Adenosyl-L-methionine <=> ATP + L-Methionine + H2O (R00177, EC 2.5.1.6). Catalysed by S-adenosylmethionine synthetase: G4V39_04350.
- O-Phospho-L-homoserine => L-Threonine. O-Phospho-L-homoserine + H2O <=> L-Threonine + Orthophosphate (R01466, EC 4.2.3.1). Catalysed by threonine synthase: G4V39_05210.
- D-Fructose 6-phosphate <=> D-Fructose 1,6-bisphosphate. ATP + D-Fructose 6-phosphate <=> ADP + D-Fructose 1,6-bisphosphate (R00756, EC 2.7.1.11). Catalysed by 6-phosphofructokinase 1: G4V39_08075.
- D-Fructose 1,6-bisphosphate <=> D-Glyceraldehyde 3-phosphate. D-Fructose 1,6-bisphosphate <=> Glycerone phosphate + D-Glyceraldehyde 3-phosphate (R01068, EC 4.1.2.13). Catalysed by fructose 1,6-bisphosphate aldolase/phosphatase: G4V39_04895; fructose-bisphosphate aldolase, class I: G4V39_04905.
- 3-Phospho-D-glycerate <=> 3-Phosphonooxypyruvate. 3-Phospho-D-glycerate + NAD+ <=> 3-Phosphonooxypyruvate + NADH + H+ (R01513, EC 1.1.1.95). Catalysed by D-3-phosphoglycerate dehydrogenase / 2-oxoglutarate reductase: G4V39_05910.
- Chorismate <=> Prephenate (R01715, EC 5.4.99.5). Catalysed by chorismate mutase / prephenate dehydratase: pheA (G4V39_01170).
- Prephenate => Phenylpyruvate. Prephenate <=> Phenylpyruvate + H2O + CO2 (R01373, EC 4.2.1.51). Catalysed by chorismate mutase / prephenate dehydratase: pheA.
- Phenylpyruvate => L-Phenylalanine. L-Phenylalanine + 2-Oxoglutarate <=> Phenylpyruvate + L-Glutamate (R00694, EC 2.6.1.1, 2.6.1.9). Catalysed by aspartate aminotransferase: G4V39_01855; histidinol-phosphate aminotransferase: G4V39_10850; aspartate aminotransferase: G4V39_09045.
- 3-(4-Hydroxyphenyl)pyruvate => L-Tyrosine. L-Tyrosine + 2-Oxoglutarate <=> 3-(4-Hydroxyphenyl)pyruvate + L-Glutamate (R00734, EC 2.6.1.1, 2.6.1.9). Catalysed by aspartate aminotransferase: G4V39_01855; histidinol-phosphate aminotransferase: G4V39_10850; aspartate aminotransferase: G4V39_09045.
- L-Arogenate => L-Phenylalanine. L-Arogenate <=> L-Phenylalanine + H2O + CO2 (R00691, EC 4.2.1.51). Catalysed by chorismate mutase / prephenate dehydratase: pheA.
- D-Ribose 5-phosphate => 5-Phospho-alpha-D-ribose 1-diphosphate. ATP + D-Ribose 5-phosphate <=> AMP + 5-Phospho-alpha-D-ribose 1-diphosphate (R01049, EC 2.7.6.1). Catalysed by ribose-phosphate pyrophosphokinase: G4V39_08895.
- 3-Methyl-2-oxobutanoic acid => alpha-Isopropylmalate. alpha-Isopropylmalate + CoA <=> Acetyl-CoA + 3-Methyl-2-oxobutanoic acid + H2O (R01213, EC 2.3.3.13). Catalysed by 2-isopropylmalate synthase: G4V39_01270, G4V39_05980.
- alpha-Isopropylmalate => (2R,3S)-3-Isopropylmalate. (2R,3S)-3-Isopropylmalate <=> alpha-Isopropylmalate (R10170, EC 4.2.1.33). Catalysed by 3-isopropylmalate/(R)-2-methylmalate dehydratase large subunit: leuC; 3-isopropylmalate/(R)-2-methylmalate dehydratase small subunit: leuD.
- (2R,3S)-3-Isopropylmalate => 4-Methyl-2-oxopentanoate. (2R,3S)-3-Isopropylmalate + NAD+ <=> 4-Methyl-2-oxopentanoate + CO2 + NADH + H+ (R10052, EC 1.1.1.85). Catalysed by 3-isopropylmalate dehydrogenase: G4V39_06140.
- L-Aspartate <=> Oxaloacetate. L-Aspartate + 2-Oxoglutarate <=> Oxaloacetate + L-Glutamate (R00355, EC 2.6.1.1). Catalysed by aspartate aminotransferase: G4V39_01855; aspartate aminotransferase: G4V39_09045.
- L-Aspartate => L-Asparagine. ATP + L-Aspartate + L-Glutamine + H2O <=> AMP + Diphosphate + L-Asparagine + L-Glutamate (R00578, EC 6.3.5.4). Catalysed by asparagine synthase (glutamine-hydrolysing): asnB (G4V39_00135), asnB (G4V39_02075), asnB (G4V39_09005), asnB (G4V39_10015), G4V39_10135.
- L-Glutamate => L-Glutamine. ATP + L-Glutamate + Ammonia <=> ADP + Orthophosphate + L-Glutamine (R00253, EC 6.3.1.2). Catalysed by glutamine synthetase: glnA (G4V39_05530).
- Glycine <=> L-Serine. 5,10-Methylenetetrahydrofolate + Glycine + H2O <=> Tetrahydrofolate + L-Serine (R00945, EC 2.1.2.1). Catalysed by glycine hydroxymethyltransferase: G4V39_07915.
- 2-Oxoglutarate <=> L-Glutamate. L-Alanine + 2-Oxoglutarate <=> Pyruvate + L-Glutamate (R00258, EC 2.6.1.2). Catalysed by alanine-synthesizing transaminase: G4V39_05940.
- (S)-1-Pyrroline-5-carboxylate => L-Proline. L-Proline + NAD+ <=> (S)-1-Pyrroline-5-carboxylate + NADH + H+ (R01248, EC 1.5.1.2). Catalysed by pyrroline-5-carboxylate reductase: proC.
- O-Phospho-L-serine => L-Cysteine. O-Phospho-L-serine + Hydrogen sulfide <=> L-Cysteine + Orthophosphate (R07274, EC 2.5.1.47). Catalysed by cysteine synthase: cysK.
- L-Histidinol => L-Histidine. L-Histidinol + 2 NAD+ + H2O <=> L-Histidine + 2 NADH + 2 H+ (R01158, EC 1.1.1.23). Catalysed by histidinol dehydrogenase: hisD.
- L-Leucine <=> 4-Methyl-2-oxopentanoate. L-Leucine + 2-Oxoglutarate <=> 4-Methyl-2-oxopentanoate + L-Glutamate (R01090, EC 2.6.1.42). Catalysed by branched-chain amino acid aminotransferase: G4V39_00320.

Modules complete in this genome
- Lysine biosynthesis, DAP aminotransferase pathway, aspartate => lysine (M00527)
- Valine/isoleucine biosynthesis, pyruvate => valine / 2-oxobutanoate => isoleucine (M00019)
- Cysteine biosynthesis, serine => cysteine (M00021)
- Shikimate pathway, phosphoenolpyruvate + erythrose-4P => chorismate (M00022)
- Ornithine biosynthesis, glutamate => ornithine (M00028)
- Citrate cycle, first carbon oxidation, oxaloacetate => 2-oxoglutarate (M00010)
- Glycolysis, core module involving three-carbon compounds (M00002)
- PRPP biosynthesis, ribose-5P => PRPP (M00005)
- Pentose phosphate pathway, non-oxidative phase, fructose-6P => ribose-5P (M00007)
- Proline biosynthesis, glutamate => proline (M00015)
- Leucine biosynthesis, 2-oxoisovalerate => 2-oxoisocaproate (M00432)
- Arginine biosynthesis, ornithine => arginine (M00844)
